Path2Models BMID000000141674: Aminoacyl-tRNA biosynthesis
Organism: Methanocella conradii (strain DSM 24694 / JCM 17849 / CGMCC 1.5162 / HZ254)
24 reactions and 27 genes.
The model assigns no subsystems; reactions are grouped by the KEGG pathway of their KEGG reaction, so a group may be only a fragment of its pathway. Arrows are two-way because the pipeline did not curate directions.

reaction | equation | compartment | EC | gene rule | PMID
MNXR55176_i: L-Cysteine:tRNA(Cys) ligase (AMP-forming) | H(+) + ATP + L-cysteine zwitterion + tRNA(Cys) <-> diphosphate(3-) + AMP + L-cysteinyl-tRNA(Cys) | intracellular | 6.1.1.16 | cysS [Mtc_1771] | -
MNXR60854_i: O-phospho-L-seryl-tRNACys:hydrogen sulfide 2-aminopropanoate transferase | hydrogen sulfide + O-Phosphoseryl-tRNA(Cys) <-> phosphate + L-cysteinyl-tRNA(Cys) | intracellular | 2.5.1.73 | pscS [Mtc_1599] or pscS [Mtc_2256] | -
MNXR48752_i: L-glutamate:tRNA(Glu) ligase (AMP-forming) | ATP + L-glutamate + tRNA(Glu) <-> diphosphate(3-) + AMP + L-glutamyl-tRNA(Glu) | intracellular | 6.1.1.17, 6.1.1.24 | MTC_RS11425 [Mtc_2287] | -
MNXR59559_i: Glu-tRNA(Gln):L-glutamine amido-ligase(ADP-forming) | H2O + ATP + L-glutamine zwitterion + L-glutamyl-tRNA(Glu) <-> 2 H(+) + ADP + L-glutamate + Gln-tRNA(Gln) + phosphate | intracellular | 6.3.5.7 | gatE [Mtc_0523] or gatD [Mtc_0524] or gatC [Mtc_2206] or gatA [Mtc_2207] or gatB [Mtc_2208] | -
MNXR36000_i: Asp-tRNA(Asn):L-glutamine amido-ligase (ADP-forming) | H2O + ATP + L-glutamine zwitterion + L-aspartyl-tRNA(Asn) <-> 2 H(+) + ADP + L-glutamate + Asn-tRNA(Asn) + phosphate | intracellular | 6.3.5.6 | gatC [Mtc_2206] or gatA [Mtc_2207] or gatB [Mtc_2208] | -
MNXR48605_i: L-Asparagine:tRNA(Asn) ligase (AMP-forming) | H(+) + diphosphate(3-) + AMP + Asn-tRNA(Asn) <-> L-asparagine zwitterion + ATP + tRNA(Asn) | intracellular | 6.1.1.22 | asnS [Mtc_0810] | -
MNXR48610_i: L-Isoleucine:tRNA(Ile) ligase (AMP-forming) | H(+) + diphosphate(3-) + AMP + L-isoleucyl-tRNA(Ile) <-> L-isoleucine zwitterion + ATP + tRNA(Ile) | intracellular | 6.1.1.5 | ileS [Mtc_0362] | -
MNXR48609_i: L-Histidine:tRNA(His) ligase (AMP-forming) | H(+) + diphosphate(3-) + AMP + L-histidyl-tRNA(His) <-> L-histidine zwitterion + ATP + tRNA(His) | intracellular | 6.1.1.21 | hisS [Mtc_2357] | -
MNXR48614_i: L-Phenylalanine:tRNA(Ala) ligase (AMP-forming) | H(+) + diphosphate(3-) + AMP + L-phenylalanyl-tRNA(Phe) <-> ATP + tRNA(Phe) + L-phenylalanine | intracellular | 6.1.1.20 | pheT [Mtc_1788] or pheS [Mtc_1789] | -
MNXR48603_i: L-Arginine:tRNA(Arg) ligase (AMP-forming) | 2 H(+) + diphosphate(3-) + AMP + Arg-tRNA(Arg) <-> ATP + L-argininium(1+) + tRNA(Arg) | intracellular | 6.1.1.19 | argS [Mtc_0138] | -
MNXR48608_i: glycine:tRNA(Gly) ligase (AMP-forming) | H(+) + diphosphate(3-) + AMP + glycyl-tRNA(Gly) <-> glycine + ATP + tRNA(Gly) | intracellular | 6.1.1.14 | glyS [Mtc_1082] | -
MNXR55086_i: L-Aspartate:tRNA(Asp) ligase (AMP-forming) | ATP + L-aspartate(1-) + tRNA(Asp) <-> diphosphate(3-) + AMP + L-aspartyl-tRNA(Asn) | intracellular | 6.1.1.12, 6.1.1.23 | aspS [Mtc_1518] | -
MNXR48615_i: L-Serine:tRNA(Ser) ligase (AMP-forming) | H(+) + diphosphate(3-) + AMP + L-seryl-tRNA(Ser) <-> ATP + L-serine + tRNA(Ser) | intracellular | 6.1.1.11 | serS [Mtc_2365] | -
MNXR60695_i: L-serine:tRNASec ligase (AMP-forming) | H(+) + ATP + L-serine + tRNA(Sec) <-> diphosphate(3-) + AMP + L-seryl-tRNA(Sec) | intracellular | 6.1.1.11 | serS [Mtc_2365] | -
MNXR48613_i: L-Methionine:tRNAMet ligase (AMP-forming) | H(+) + diphosphate(3-) + AMP + Met-tRNA(Met) <-> ATP + L-methionine zwitterion + tRNA(Met) | intracellular | 6.1.1.10 | metG [Mtc_1943] | -
MNXR50045_i: L-Valine:tRNAVal ligase (AMP-forming) | H(+) + diphosphate(3-) + AMP + L-valyl-tRNA(Val) <-> L-valine zwitterion + ATP + tRNA(Val) | intracellular | 6.1.1.9 | MTC_RS05080 [Mtc_1018] | -
MNXR39686_i: L-Alanine:tRNA(Ala) ligase (AMP-forming) | H(+) + diphosphate(3-) + AMP + Ala-tRNA(Ala) <-> ATP + L-alanine zwitterion + tRNA(Ala) | intracellular | 6.1.1.7 | alaS [Mtc_0487] | -
MNXR55679_i: L-Lysine:tRNALys ligase (AMP-forming) | H(+) + ATP + L-lysinium(1+) + MNXM95609 <-> diphosphate(3-) + AMP + L-lysyl-tRNA(Lys) | intracellular | 6.1.1.6 | lysS [Mtc_0654] | -
MNXR48611_i: L-Leucine:tRNA(Leu) ligase (AMP-forming) | H(+) + diphosphate(3-) + AMP + Leu-tRNA(Leu) <-> L-leucine zwitterion + ATP + tRNA(Leu) | intracellular | 6.1.1.4 | leuS [Mtc_2296] | -
MNXR48616_i: L-Threonine:tRNA(Thr) ligase (AMP-forming) | H(+) + diphosphate(3-) + AMP + L-threonyl-tRNA(Thr) <-> L-threonine zwitterion + ATP + tRNA(Thr) | intracellular | 6.1.1.3 | MTC_RS03545 [Mtc_0704] | -
MNXR48617_i: L-Tryptophan -tRNA(Trp) ligase (AMP-forming) | H(+) + diphosphate(3-) + AMP + L-tryptophyl-tRNA(Trp) <-> ATP + tRNA(Trp) + L-tryptophan zwitterion | intracellular | 6.1.1.2 | MTC_RS08925 [Mtc_1790] | -
MNXR39679_i: L-Tyrosine:tRNA(Tyr) ligase (AMP-forming) | H(+) + diphosphate(3-) + AMP + L-tyrosyl-tRNA(Tyr) <-> ATP + L-tyrosine zwitterion + tRNA(Tyr) | intracellular | 6.1.1.1 | MTC_RS06235 [Mtc_1254] | -
MNXR39691_i: L-proline:tRNA(Pro) ligase (AMP-forming) | H(+) + diphosphate(3-) + AMP + L-prolyl-tRNA(Pro) <-> L-proline + ATP + tRNA(Pro) | intracellular | 6.1.1.15 | proS [Mtc_2272] | -
MNXR48850_i: O-phospho-L-serine:tRNA(Cys) ligase (AMP-forming) | ATP + O-phospho-L-serine + tRNA(Cys) <-> diphosphate(3-) + AMP + O-Phosphoseryl-tRNA(Cys) | intracellular | 6.1.1.27 | sepS [Mtc_1161] | -